One subsystem of Lactobacillus plantarum subsp. plantarum ST-III (Tjmoutinho/Lactobacillus), a genome-scale metabolic model of Lactiplantibacillus plantarum subsp. plantarum: 3 reactions and 2 genes.
The model file names no subsystems; reactions are grouped by the subsystem or pathway that their identifiers have in BiGG, VMH, KEGG or MetaCyc, so a group may be only a fragment of its pathway.

reaction | equation | compartment | EC | gene rule | PMID
rxn03366 | H2O + NADP + 5-(2'-Formylethyl)-4,6-dihydroxypicolinate <=> NADPH + 2 H+ + 5-(2'-Carboxyethyl)-4,6-dihydroxypicolinate | cytosol | 1.2.1.- | 889932_._4_._peg_._2153 | -
rxn03365 | H2O + NAD + 5-(2'-Formylethyl)-4,6-dihydroxypicolinate <=> NADH + 2 H+ + 5-(2'-Carboxyethyl)-4,6-dihydroxypicolinate | cytosol | 1.2.1.- | 889932_._4_._peg_._2153 | -
Indole-3-acetamide amidohydrolase | H2O + Indole-3-acetamide => NH3 + Indoleacetate | cytosol | 3.5.1.4 | 889932_._4_._peg_._358 | -

Genes: 889932_._4_._peg_._2153, 889932_._4_._peg_._358

Subsystem: Tryptophan metabolism